GCA_000156175.1 (dienerlab/2026_strain_course): pentose phosphate pathway (non-oxidative branch)
Organism: an organism or community that the file does not name
3 reactions and 2 genes.

1. D-Ribulose-5-phosphate 3-epimerase, EC 5.1.3.1
   D-Ribulose5-phosphate <-> D-Xylulose5-phosphate  (cytosol)
   Genes: GG692710_1_415
   KEGG R01529; MetaNetX MNXR104083

2. sedoheptulose-7-phosphate:D-glyceraldehyde-3-phosphate glyceronetransferase, EC 2.2.1.2
   Glyceraldehyde3-phosphate + Sedoheptulose7-phosphate <-> D-fructose-6-phosphate + D-Erythrose4-phosphate  (cytosol)
   Genes: GG692711_1_20
   KEGG R08575; MetaNetX MNXR112107

3. Ribulose Phosphate 3 Epimerase, EC 5.1.3.1
   L-ribulose-5-phosphate <-> L-Xylulose 5-phosphate  (cytosol)
   Genes: GG692710_1_415